AGORA2 Streptococcus agalactiae GB00174: Ubiquinone and other terpenoid-quinone biosynthesis
Organism: Streptococcus agalactiae GB00174
18 reactions and 1 gene.

- chorismate → 4-hydroxybenzoate + Pyruvate in the cytosol. Chorismate pyruvate lyase (EC 4.1.3.40), no gene assigned.
- 4-hydroxybenzoate + all-trans-Octaprenyl diphosphate → 3-Octaprenyl-4-hydroxybenzoate + Diphosphate in the cytosol. Hydroxybenzoate octaprenyltransferase (EC 2.5.1.39), no gene assigned.
- 3-Octaprenyl-4-hydroxybenzoate + H+ → 2-Octaprenylphenol + CO2 in the cytosol. Octaprenyl-hydroxybenzoate decarboxylase (EC 4.1.1.-), no gene assigned.
- 2-Octaprenylphenol + 2 ATP + 3 H2O + NAD+ → 2-Octaprenyl-6-hydroxyphenol + 2 ADP + 3 H+ + NADH + 2 phosphate in the cytosol. 2-Octaprenylphenol hydroxylase (anaerobic), no gene assigned.
- 2-Octaprenyl-6-hydroxyphenol + S-Adenosyl-L-methionine → 2-Octaprenyl-6-methoxyphenol + S-Adenosyl-L-homocysteine + H+ in the cytosol. 2-octaprenyl-6-hydroxyphenol methylase (EC 2.1.1.222, 2.1.1.64), no gene assigned.
- 2-Octaprenyl-6-methoxyphenol + 2 ATP + 3 H2O + NAD+ → 2-Octaprenyl-6-methoxy-1,4-benzoquinol + 2 ADP + 3 H+ + NADH + 2 phosphate in the cytosol. 2-octaprenyl-6-methoxyphenol hydroxylase (anaerobic) (EC 1.14.13.-), no gene assigned.
- 2-Octaprenyl-6-methoxy-1,4-benzoquinol + S-Adenosyl-L-methionine → 2-Octaprenyl-3-methyl-6-methoxy- 1,4-benzoquinol + S-Adenosyl-L-homocysteine + H+ in the cytosol. 2-Octaprenyl-6-methoxy-benzoquinol methylase (EC 2.1.1.201), no gene assigned.
- 2-Octaprenyl-3-methyl-6-methoxy- 1,4-benzoquinol + 2 ATP + 3 H2O + NAD+ → 2-Octaprenyl-3-methyl-5-hydroxy-6-methoxy-1,4-benzoquinol + 2 ADP + 3 H+ + NADH + 2 phosphate in the cytosol. 2-Octaprenyl-3-methyl-6-methoxy-1,4-benzoquinol hydroxylase (anaerobic) (EC 1.14.13.-), no gene assigned.
- 2-Octaprenyl-3-methyl-5-hydroxy-6-methoxy-1,4-benzoquinol + S-Adenosyl-L-methionine → S-Adenosyl-L-homocysteine + H+ + Ubiquinol-8 in the cytosol. 3-Dimethylubiquinonol 3-methyltransferase (EC 2.1.1.64), no gene assigned.
- S-Adenosyl-L-homocysteine + H+ + Menaquinone 7 → 2-Demethylmenaquinone 7 + S-Adenosyl-L-methionine in the cytosol. S-adenosylmethione:2-demthylmenaquinone methyltransferase (menaquinone 7), reversed (EC 2.1.1.163), no gene assigned.
- 2-Demethylmenaquinone 7 + CO2 + NADH + Diphosphate → 1,4-Dihydroxy-2-naphthoate + all-trans-Heptaprenyl diphosphate + NAD+ in the cytosol. 1,4-dihydroxy-2-naphthoate polyprenyltransferase (EC 2.5.1.74), no gene assigned.
- 1,4-Dihydroxy-2-naphthoate + all-trans-Octaprenyl diphosphate → 2-Demethylmenaquinone 8 + CO2 + H+ + Diphosphate in the cytosol. 1,4-dihydroxy-2-naphthoate octaprenyltransferase, encoded by 1154904.3.511.peg.
- 2-Demethylmenaquinone 8 + S-Adenosyl-L-methionine → S-Adenosyl-L-homocysteine + H+ + Menaquinone 8 in the cytosol. S-adenosylmethione:2-demthylmenaquinone methyltransferase (menaquinone 8), no gene assigned.
- 2-Oxoglutarate + H+ + Isochorismate ⇌ 2-Succinyl-6-hydroxy-2,4-cyclohexadiene-1-carboxylate + CO2 + Pyruvate in the cytosol. 2 succinyl 6 hydroxy 2 4 cyclohexadiene 1 carboxylate synthase (EC 4.2.99.20, 2.2.1.9), no gene assigned.
- 2-Succinyl-6-hydroxy-2,4-cyclohexadiene-1-carboxylate → H2O + o-Succinylbenzoate in the cytosol. O-succinylbenzoate-CoA synthase (EC 4.2.1.-), no gene assigned.
- ATP + CoA + o-Succinylbenzoate → AMP + Diphosphate + O-Succinylbenzoyl-CoA in the cytosol. o-succinylbenzoate-CoA ligase (EC 6.2.1.26), no gene assigned.
- O-Succinylbenzoyl-CoA → CoA + 1,4-Dihydroxy-2-naphthoate in the cytosol. naphthoate synthase (EC 4.1.3.36), no gene assigned.
- chorismate ⇌ Isochorismate in the cytosol. isochorismate synthase (EC 5.4.99.6), no gene assigned.